Pathway: Metabolic pathways - Vibrio mediterranei (part 5 of 9)
KEGG pathway vsh01100
Organism: Vibrio mediterranei (Prokaryotes > Bacteria > other Gammaproteobacteria > Vibrio)
Derived from the reference map by orthology, which does not show that the pathway is active here.

Reductive citrate cycle (Arnon-Buchanan cycle) (module M00173, partly present):
6. Fumarate <=> Succinate. Reaction R02164 (BSZ05_10285, BSZ05_10290, BSZ05_10275, BSZ05_10280, BSZ05_07715, BSZ05_07710, BSZ05_07705, BSZ05_07700), as in step 8 of module M00009.
7. Succinate <=> Succinyl-CoA. Reaction R00405 (BSZ05_10310, BSZ05_10305), as in step 7 of module M00009.
8. Succinyl-CoA <=> 2-Oxoglutarate. Reaction R01197. No gene is listed for this step.
9. 2-Oxoglutarate <=> Isocitrate. Reaction R00267 (BSZ05_00890), as in step 3 of module M00009.
10. Isocitrate <=> cis-Aconitate. Reaction R01900 (BSZ05_03775), as in step 2 of module M00009.
11. cis-Aconitate <=> Citrate. Reaction R01325 (BSZ05_03775), as in step 2 of module M00009.
12. Citrate <=> (3S)-Citryl-CoA. Reaction R01322. No gene is listed for this step.
13. (3S)-Citryl-CoA <=> Oxaloacetate + Acetyl-CoA. Reaction R00354. No gene is listed for this step.

Leucine degradation, leucine => acetoacetate + acetyl-CoA (module M00036, partly present):
1. L-Leucine <=> 4-Methyl-2-oxopentanoate. L-Leucine + 2-Oxoglutarate <=> 4-Methyl-2-oxopentanoate + L-Glutamate (R01090, EC 2.6.1.42). Catalysed by branched-chain amino acid aminotransferase: BSZ05_06190.
2. 4-Methyl-2-oxopentanoate + Enzyme N6-(lipoyl)lysine => [Dihydrolipoyllysine-residue (2-methylpropanoyl)transferase] S-(3-methylbutanoyl)dihydrolipoyllysine. 4-Methyl-2-oxopentanoate + Thiamin diphosphate <=> 3-Methyl-1-hydroxybutyl-ThPP + CO2 (R07601, EC 1.2.4.4). Catalysed by 2-oxoisovalerate dehydrogenase E1 component subunit alpha: BSZ05_21860; 2-oxoisovalerate dehydrogenase E1 component subunit beta: BSZ05_21855. Then: 3-Methyl-1-hydroxybutyl-ThPP + Enzyme N6-(lipoyl)lysine <=> [Dihydrolipoyllysine-residue (2-methylpropanoyl)transferase] S-(3-methylbutanoyl)dihydrolipoyllysine + Thiamin diphosphate (R07602, EC 1.2.4.4). Catalysed by 2-oxoisovalerate dehydrogenase E1 component subunit alpha: BSZ05_21860; 2-oxoisovalerate dehydrogenase E1 component subunit beta: BSZ05_21855.
3. [Dihydrolipoyllysine-residue (2-methylpropanoyl)transferase] S-(3-methylbutanoyl)dihydrolipoyllysine <=> 3-Methylbutanoyl-CoA + Enzyme N6-(dihydrolipoyl)lysine. 3-Methylbutanoyl-CoA + Enzyme N6-(dihydrolipoyl)lysine <=> CoA + [Dihydrolipoyllysine-residue (2-methylpropanoyl)transferase] S-(3-methylbutanoyl)dihydrolipoyllysine (R04097, EC 2.3.1.168). Catalysed by 2-oxoisovalerate dehydrogenase E2 component (dihydrolipoyl transacylase): BSZ05_21850.
4. Enzyme N6-(dihydrolipoyl)lysine <=> Enzyme N6-(lipoyl)lysine. Reaction R07618 (BSZ05_04125, BSZ05_17780), as in step 6 of module M00009.
5. From the product of step 3: 3-Methylbutanoyl-CoA <=> 3-Methylcrotonyl-CoA. 3-Methylbutanoyl-CoA + FAD <=> 3-Methylcrotonyl-CoA + FADH2 (R04095, EC 1.3.8.4). Catalysed by isovaleryl-CoA dehydrogenase: BSZ05_21765.
6. 3-Methylcrotonyl-CoA <=> 3-Methylglutaconyl-CoA. ATP + 3-Methylcrotonyl-CoA + HCO3- <=> ADP + Orthophosphate + 3-Methylglutaconyl-CoA (R04138, EC 6.4.1.4). Catalysed by 3-methylcrotonyl-CoA carboxylase beta subunit: BSZ05_21760.
7. 3-Methylglutaconyl-CoA <=> (S)-3-Hydroxy-3-methylglutaryl-CoA. (S)-3-Hydroxy-3-methylglutaryl-CoA <=> 3-Methylglutaconyl-CoA + H2O (R02085, EC 4.2.1.18). Catalysed by methylglutaconyl-CoA hydratase: BSZ05_21755.
8. (S)-3-Hydroxy-3-methylglutaryl-CoA <=> Acetoacetate. (S)-3-Hydroxy-3-methylglutaryl-CoA <=> Acetyl-CoA + Acetoacetate (R01360, EC 4.1.3.4). Catalysed by hydroxymethylglutaryl-CoA lyase: BSZ05_21750.

Glycolysis (Embden-Meyerhof pathway), glucose => pyruvate (module M00001, partly present):
1. alpha-D-Glucose <=> alpha-D-Glucose 6-phosphate. Reaction R01786 or R02189 or R09085. No gene is listed for this step.
2. alpha-D-Glucose 6-phosphate <=> D-Fructose 6-phosphate. Reaction R13199 (BSZ05_04675, BSZ05_19890), as in step 9 of module M00004.
3. D-Fructose 6-phosphate <=> D-Fructose 1,6-bisphosphate. ATP + D-Fructose 6-phosphate <=> ADP + D-Fructose 1,6-bisphosphate (R00756, EC 2.7.1.11). Catalysed by 6-phosphofructokinase 1: BSZ05_07580.
4. D-Fructose 1,6-bisphosphate <=> Glycerone phosphate + D-Glyceraldehyde 3-phosphate. Reaction R01068 (BSZ05_08535, BSZ05_13635, BSZ05_18085, kbaY), as in step 7 of module M00003.
5. Glycerone phosphate <=> D-Glyceraldehyde 3-phosphate. Reaction R01015 (BSZ05_07585), as in step 6 of module M00003.
6. D-Glyceraldehyde 3-phosphate <=> 3-Phospho-D-glyceroyl phosphate. Reaction R01061 (BSZ05_11610, BSZ05_15605), as in step 5 of module M00003.
7. 3-Phospho-D-glyceroyl phosphate <=> 3-Phospho-D-glycerate. Reaction R01512 (BSZ05_08530), as in step 4 of module M00003.
8. 3-Phospho-D-glycerate <=> 2-Phospho-D-glycerate. Reaction R01518 (BSZ05_07635), as in step 3 of module M00003.
9. 2-Phospho-D-glycerate <=> Phosphoenolpyruvate. Reaction R00658 (BSZ05_08710), as in step 2 of module M00003.
10. Phosphoenolpyruvate <=> Pyruvate. ATP + Pyruvate <=> ADP + Phosphoenolpyruvate (R00200, EC 2.7.1.40). Catalysed by pyruvate kinase: BSZ05_03985.

Pimeloyl-ACP biosynthesis, BioC-BioH pathway, malonyl-ACP => pimeloyl-ACP (module M00572, partly present):
1. Malonyl-[acyl-carrier protein] <=> Malonyl-[acp] methyl ester. S-Adenosyl-L-methionine + Malonyl-[acyl-carrier protein] <=> S-Adenosyl-L-homocysteine + Malonyl-[acp] methyl ester (R09543, EC 2.1.1.197). Catalysed by malonyl-CoA O-methyltransferase: BSZ05_11880.
2. Malonyl-[acp] methyl ester <=> 3-Ketoglutaryl-[acp] methyl ester. Malonyl-[acp] methyl ester + Malonyl-[acyl-carrier protein] <=> 3-Ketoglutaryl-[acp] methyl ester + CO2 + Acyl-carrier protein (R10115, EC 2.3.1.179, 2.3.1.41). Catalysed by 3-oxoacyl-[acyl-carrier-protein] synthase I: BSZ05_11480, BSZ05_16490; 3-oxoacyl-[acyl-carrier-protein] synthase II: BSZ05_11685, BSZ05_16505.
3. 3-Ketoglutaryl-[acp] methyl ester <=> 3-Hydroxyglutaryl-[acp] methyl ester. 3-Ketoglutaryl-[acp] methyl ester + NADPH + H+ <=> 3-Hydroxyglutaryl-[acp] methyl ester + NADP+ (R10116, EC 1.1.1.100). Catalysed by 3-oxoacyl-[acyl-carrier protein] reductase: BSZ05_05055, BSZ05_05065, fabG, BSZ05_16500.
4. 3-Hydroxyglutaryl-[acp] methyl ester <=> Enoylglutaryl-[acp] methyl ester. 3-Hydroxyglutaryl-[acp] methyl ester <=> Enoylglutaryl-[acp] methyl ester + H2O (R10117, EC 4.2.1.59). Catalysed by 3-hydroxyacyl-[acyl-carrier-protein] dehydratase: BSZ05_02800.
5. Enoylglutaryl-[acp] methyl ester <=> Glutaryl-[acp] methyl ester. Reaction R10118. No gene is listed for this step.
6. Glutaryl-[acp] methyl ester <=> 3-Ketopimeloyl-[acp] methyl ester. Glutaryl-[acp] methyl ester + Malonyl-[acyl-carrier protein] <=> 3-Ketopimeloyl-[acp] methyl ester + CO2 + Acyl-carrier protein (R10119, EC 2.3.1.179, 2.3.1.41). Catalysed by 3-oxoacyl-[acyl-carrier-protein] synthase I: BSZ05_11480, BSZ05_16490; 3-oxoacyl-[acyl-carrier-protein] synthase II: BSZ05_11685, BSZ05_16505.
7. 3-Ketopimeloyl-[acp] methyl ester <=> 3-Hydroxypimeloyl-[acp] methyl ester. 3-Ketopimeloyl-[acp] methyl ester + NADPH + H+ <=> 3-Hydroxypimeloyl-[acp] methyl ester + NADP+ (R10120, EC 1.1.1.100). Catalysed by 3-oxoacyl-[acyl-carrier protein] reductase: BSZ05_05055, BSZ05_05065, fabG, BSZ05_16500.
8. 3-Hydroxypimeloyl-[acp] methyl ester <=> Enoylpimeloyl-[acp] methyl ester. 3-Hydroxypimeloyl-[acp] methyl ester <=> Enoylpimeloyl-[acp] methyl ester + H2O (R10121, EC 4.2.1.59). Catalysed by 3-hydroxyacyl-[acyl-carrier-protein] dehydratase: BSZ05_02800.
9. Enoylpimeloyl-[acp] methyl ester <=> Pimeloyl-[acyl-carrier protein] methyl ester. Reaction R10122. No gene is listed for this step.
10. Pimeloyl-[acyl-carrier protein] methyl ester <=> Pimeloyl-[acyl-carrier protein]. Pimeloyl-[acyl-carrier protein] methyl ester + H2O <=> Pimeloyl-[acyl-carrier protein] + Methanol (R09725, EC 3.1.1.85). Catalysed by pimeloyl-[acyl-carrier protein] methyl ester esterase: BSZ05_07255.

Formaldehyde assimilation, serine pathway (module M00346, partly present):
1. Glycine <=> L-Serine. Reaction R00945 (glyA, BSZ05_13990), as in step 1 of module M00140.
2. L-Serine <=> Hydroxypyruvate. L-Serine + Glyoxylate <=> Hydroxypyruvate + Glycine (R00588, EC 2.6.1.45). Catalysed by alanine-glyoxylate transaminase / serine-glyoxylate transaminase / serine-pyruvate transaminase: BSZ05_04615.
3. Hydroxypyruvate <=> D-Glycerate. D-Glycerate + NAD+ <=> Hydroxypyruvate + NADH + H+ (R01388, EC 1.1.1.29). Catalysed by glycerate dehydrogenase: BSZ05_09065.
4. D-Glycerate <=> 2-Phospho-D-glycerate. D-Glycerate + ATP <=> 2-Phospho-D-glycerate + ADP (R08572, EC 2.7.1.165). Catalysed by glycerate 2-kinase: BSZ05_08730.
5. 2-Phospho-D-glycerate <=> Phosphoenolpyruvate. Reaction R00658 (BSZ05_08710), as in step 2 of module M00003.
6. Phosphoenolpyruvate <=> Oxaloacetate. Reaction R00345 (BSZ05_04915), as in step 3 of module M00173.
7. Oxaloacetate <=> (S)-Malate. Reaction R00342 (BSZ05_09095), as in step 10 of module M00009.
8. (S)-Malate <=> L-Malyl-CoA. Reaction R01256. No gene is listed for this step.
9. L-Malyl-CoA <=> Glyoxylate. Reaction R00473. No gene is listed for this step.
10. Glyoxylate <=> Glycine. Reaction R00588 (BSZ05_04615), as in step 2 of module M00346.

Photorespiration (module M00532, partly present):
1. D-Ribulose 1,5-bisphosphate <=> 2-Phosphoglycolate + 3-Phospho-D-glycerate. Reaction R03140. No gene is listed for this step.
2. 2-Phosphoglycolate <=> Glycolate. 2-Phosphoglycolate + H2O <=> Glycolate + Orthophosphate (R01334, EC 3.1.3.18). Catalysed by phosphoglycolate phosphatase: BSZ05_04815.
3. Glycolate + Oxygen <=> Glyoxylate + Hydrogen peroxide. Reaction R00475. No gene is listed for this step.
4. Hydrogen peroxide => Oxygen. 2 Hydrogen peroxide <=> Oxygen + 2 H2O (R00009, EC 1.11.1.6). Catalysed by catalase: BSZ05_19540.
5. From the product of step 3: Glyoxylate + L-Glutamate <=> 2-Oxoglutarate + Glycine. Glycine + 2-Oxoglutarate <=> Glyoxylate + L-Glutamate (R00372, EC 2.6.1.44, 2.6.1.-). Catalysed by alanine-glyoxylate transaminase / serine-glyoxylate transaminase / serine-pyruvate transaminase: BSZ05_04615; 2-aminoadipate transaminase: BSZ05_13210.
* Alternative to step 5: Glyoxylate <=> Glycine. L-Alanine + Glyoxylate <=> Pyruvate + Glycine (R00369, EC 2.6.1.44, 2.6.1.-). Catalysed by alanine-glyoxylate transaminase / serine-glyoxylate transaminase / serine-pyruvate transaminase: BSZ05_04615; 2-aminoadipate transaminase: BSZ05_13210.
6. Glycine <=> L-Serine. Reaction R00945 (glyA, BSZ05_13990), as in step 1 of module M00140.
7. L-Serine + Glyoxylate <=> Hydroxypyruvate + Glycine. Reaction R00588 (BSZ05_04615), as in step 2 of module M00346.
8. Hydroxypyruvate <=> D-Glycerate. Reaction R01388 (BSZ05_09065), as in step 3 of module M00346.
9. D-Glycerate <=> 3-Phospho-D-glycerate. Reaction R01514. No gene is listed for this step.
10. From the product of step 7: Glycine <=> Ammonia. Reaction R01221 (BSZ05_24260, BSZ05_04125, BSZ05_17780, gcvT, BSZ05_24255), as in step 4 of module M00621.

Siroheme biosynthesis, glutamyl-tRNA => siroheme (module M00846, partly present):
1. L-Glutamyl-tRNA(Glu) <=> (S)-4-Amino-5-oxopentanoate. Reaction R04109 (BSZ05_10700), as in step 2 of module M00121.
2. (S)-4-Amino-5-oxopentanoate <=> 5-Aminolevulinate. Reaction R02272 (BSZ05_03755), as in step 3 of module M00121.
3. 5-Aminolevulinate <=> Porphobilinogen. Reaction R00036 (BSZ05_06970), as in step 4 of module M00121.
4. Porphobilinogen <=> Hydroxymethylbilane. Reaction R00084 (BSZ05_05795), as in step 5 of module M00121.
5. Hydroxymethylbilane <=> Uroporphyrinogen III. Reaction R03165 (BSZ05_05800), as in step 6 of module M00121.
6. Uroporphyrinogen III <=> Precorrin 2. 2 S-Adenosyl-L-methionine + Uroporphyrinogen III <=> 2 S-Adenosyl-L-homocysteine + Precorrin 2 (R03194, EC 2.1.1.107). Catalysed by uroporphyrin-III C-methyltransferase: BSZ05_01100, BSZ05_08100, BSZ05_15425; uroporphyrin-III C-methyltransferase: BSZ05_05805.
7. Precorrin 2 <=> Sirohydrochlorin. Precorrin 2 + NAD+ <=> Sirohydrochlorin + NADH + H+ (R03947, EC 1.3.1.76). Catalysed by precorrin-2 dehydrogenase: BSZ05_15020.
8. Sirohydrochlorin <=> Siroheme. Reaction R02864. No gene is listed for this step.

Pantothenate biosynthesis, valine/L-aspartate => pantothenate (module M00119, partly present):
1. L-Valine <=> 3-Methyl-2-oxobutanoic acid. Reaction R01214 (BSZ05_06190), as in step 5 of module M00019.
2. 3-Methyl-2-oxobutanoic acid <=> 2-Dehydropantoate. 5,10-Methylenetetrahydrofolate + 3-Methyl-2-oxobutanoic acid + H2O <=> Tetrahydrofolate + 2-Dehydropantoate (R01226, EC 2.1.2.11). Catalysed by 3-methyl-2-oxobutanoate hydroxymethyltransferase: BSZ05_03820.
3. 2-Dehydropantoate <=> (R)-Pantoate. (R)-Pantoate + NADP+ <=> 2-Dehydropantoate + NADPH + H+ (R02472, EC 1.1.1.169). Catalysed by 2-dehydropantoate 2-reductase: BSZ05_02465, BSZ05_13525.
4. New starting compound: L-Aspartate <=> beta-Alanine. L-Aspartate <=> beta-Alanine + CO2 (R00489, EC 4.1.1.11, 4.1.1.15). Catalysed by glutamate decarboxylase: BSZ05_11365, BSZ05_17270; aspartate 1-decarboxylase: BSZ05_15960.
5. (R)-Pantoate + beta-Alanine <=> Pantothenate. ATP + (R)-Pantoate + beta-Alanine <=> AMP + Diphosphate + Pantothenate (R02473, EC 6.3.2.1). Catalysed by pantoate--beta-alanine ligase: BSZ05_03825.

Purine degradation, xanthine => urea (module M00546, partly present):
1. Xanthine <=> Urate. Reaction R02103 (BSZ05_13555, BSZ05_13550), as in step 7 of module M00958.
2. Urate <=> 5-Hydroxyisourate. Reaction R02106 or R09514. No gene is listed for this step.
3. 5-Hydroxyisourate <=> 5-Hydroxy-2-oxo-4-ureido-2,5-dihydro-1H-imidazole-5-carboxylate. 5-Hydroxyisourate + H2O <=> 5-Hydroxy-2-oxo-4-ureido-2,5-dihydro-1H-imidazole-5-carboxylate (R06601, EC 3.5.2.17). Catalysed by 5-hydroxyisourate hydrolase: BSZ05_13445.
4. 5-Hydroxy-2-oxo-4-ureido-2,5-dihydro-1H-imidazole-5-carboxylate <=> (S)-Allantoin. 5-Hydroxy-2-oxo-4-ureido-2,5-dihydro-1H-imidazole-5-carboxylate <=> (S)-Allantoin + CO2 (R06604, EC 4.1.1.97). Catalysed by 2-oxo-4-hydroxy-4-carboxy-5-ureidoimidazoline decarboxylase: BSZ05_13455.
5. (S)-Allantoin <=> Allantoate. (S)-Allantoin + H2O <=> Allantoate (R02425, EC 3.5.2.5). Catalysed by allantoinase: BSZ05_13450.
6. Allantoate <=> Urea. Allantoate + H2O <=> (S)-Ureidoglycolate + Urea (R02422, EC 3.5.3.4). Catalysed by allantoicase: BSZ05_13460.

Pyrimidine deoxyribonucleotide biosynthesis, UDP => dTTP (module M00938, partly present):
1. UDP <=> dUDP. Reaction R02018 (BSZ05_12825, BSZ05_12820), as in step 7 of module M00053.
2. dUDP <=> dUTP. Reaction R02331 (BSZ05_03145), as in step 8 of module M00053.
3. dUTP <=> dUMP. Reaction R02100. No gene is listed for this step.
4. dUMP <=> dTMP. dUMP + 5,10-Methylenetetrahydrofolate <=> Dihydrofolate + dTMP (R02101, EC 2.1.1.45). Catalysed by thymidylate synthase: BSZ05_09455.
5. dTMP <=> dTDP. ATP + dTMP <=> ADP + dTDP (R02094, EC 2.7.4.9). Catalysed by dTMP kinase: BSZ05_11700.
6. dTDP <=> dTTP. ATP + dTDP <=> ADP + dTTP (R02093, EC 2.7.4.6). Catalysed by nucleoside-diphosphate kinase: BSZ05_03145.

GABA biosynthesis, prokaryotes, putrescine => GABA (module M00136, partly present):
1. Putrescine <=> gamma-L-Glutamylputrescine. ATP + L-Glutamate + Putrescine <=> ADP + Orthophosphate + gamma-L-Glutamylputrescine (R07414, EC 6.3.1.11). Catalysed by gamma-glutamylputrescine synthase: BSZ05_19070.
2. gamma-L-Glutamylputrescine <=> gamma-Glutamyl-gamma-aminobutyraldehyde. gamma-L-Glutamylputrescine + H2O + Oxygen <=> gamma-Glutamyl-gamma-aminobutyraldehyde + Ammonia + Hydrogen peroxide (R07415, EC 1.4.3.-). Catalysed by gamma-glutamylputrescine oxidase: BSZ05_19090, BSZ05_23870.
3. gamma-Glutamyl-gamma-aminobutyraldehyde <=> 4-(L-gamma-Glutamylamino)butanoate. gamma-Glutamyl-gamma-aminobutyraldehyde + NAD+ + H2O <=> 4-(L-gamma-Glutamylamino)butanoate + NADH + H+ (R07417, EC 1.2.1.99). Catalysed by 4-(gamma-glutamylamino)butanal dehydrogenase: BSZ05_19085. Alternatively: gamma-Glutamyl-gamma-aminobutyraldehyde + NADP+ + H2O <=> 4-(L-gamma-Glutamylamino)butanoate + NADPH + H+ (R07418, EC 1.2.1.99). Catalysed by 4-(gamma-glutamylamino)butanal dehydrogenase: BSZ05_19085.
4. 4-(L-gamma-Glutamylamino)butanoate <=> 4-Aminobutanoate. Reaction R07419. No gene is listed for this step.

Lysine degradation, bacteria, L-lysine => succinate (module M00956, partly present):
1. L-Lysine <=> Cadaverine. L-Lysine <=> Cadaverine + CO2 (R00462, EC 4.1.1.18). Catalysed by lysine decarboxylase: BSZ05_07320.
2. Cadaverine <=> 5-Aminopentanal. Reaction R12214. No gene is listed for this step.
3. 5-Aminopentanal <=> 5-Aminopentanoate. Reaction R12215. No gene is listed for this step.
4. 5-Aminopentanoate <=> 5-Oxopentanoate. 5-Aminopentanoate + 2-Oxoglutarate <=> 5-Oxopentanoate + L-Glutamate (R02274, EC 2.6.1.48). Catalysed by 4-aminobutyrate aminotransferase / (S)-3-amino-2-methylpropionate transaminase / 5-aminovalerate transaminase: BSZ05_11220, BSZ05_19110.
5. 5-Oxopentanoate <=> Glutarate. 5-Oxopentanoate + NAD+ + H2O <=> Glutarate + NADH + H+ (R02401, EC 1.2.1.20). Catalysed by succinate-semialdehyde dehydrogenase / glutarate-semialdehyde dehydrogenase: gabD.
6. Glutarate + 2-Oxoglutarate <=> (S)-2-Hydroxyglutarate + Succinate. Reaction R12216. No gene is listed for this step.
7. (S)-2-Hydroxyglutarate <=> 2-Oxoglutarate. (S)-2-Hydroxyglutarate + Quinone <=> 2-Oxoglutarate + Hydroquinone (R12217, EC 1.1.5.13). Catalysed by (S)-2-hydroxyglutarate dehydrogenase: BSZ05_19780.

Isoleucine biosynthesis, pyruvate => 2-oxobutanoate (module M00535, partly present):
1. Pyruvate <=> (R)-2-Methylmalate. Reaction R07399. No gene is listed for this step.
2. (R)-2-Methylmalate <=> 2-Methylmaleate. (R)-2-Methylmalate <=> 2-Methylmaleate + H2O (R03896, EC 4.2.1.35). Catalysed by 3-isopropylmalate/(R)-2-methylmalate dehydratase large subunit: BSZ05_09200; 3-isopropylmalate/(R)-2-methylmalate dehydratase small subunit: BSZ05_09195.
3. 2-Methylmaleate <=> D-erythro-3-Methylmalate. 2-Methylmaleate + H2O <=> D-erythro-3-Methylmalate (R03898, EC 4.2.1.35). Catalysed by 3-isopropylmalate/(R)-2-methylmalate dehydratase large subunit: BSZ05_09200; 3-isopropylmalate/(R)-2-methylmalate dehydratase small subunit: BSZ05_09195.
4. D-erythro-3-Methylmalate <=> 2-Oxobutanoate. 2-Oxobutanoate + CO2 + NADH + H+ <=> D-erythro-3-Methylmalate + NAD+ (R00994, EC 1.1.1.85). Catalysed by 3-isopropylmalate dehydrogenase: BSZ05_09205.

Cysteine biosynthesis, methionine => cysteine (module M00609, partly present):
1. L-Methionine <=> S-Adenosyl-L-methionine. Orthophosphate + Diphosphate + S-Adenosyl-L-methionine <=> ATP + L-Methionine + H2O (R00177, EC 2.5.1.6). Catalysed by S-adenosylmethionine synthetase: BSZ05_08510.
2. S-Adenosyl-L-methionine <=> S-Adenosyl-L-homocysteine. Reaction R10404. No gene is listed for this step.
3. S-Adenosyl-L-homocysteine <=> S-Ribosyl-L-homocysteine. S-Adenosyl-L-homocysteine + H2O <=> S-Ribosyl-L-homocysteine + Adenine (R00194, EC 3.2.2.9). Catalysed by adenosylhomocysteine nucleosidase: BSZ05_03560.
4. S-Ribosyl-L-homocysteine <=> L-Homocysteine. S-Ribosyl-L-homocysteine <=> (S)-4,5-Dihydroxypentane-2,3-dione + L-Homocysteine (R01291, EC 4.4.1.21). Catalysed by S-ribosylhomocysteine lyase: BSZ05_08470.
5. L-Homocysteine <=> L-Cystathionine. Reaction R10305. No gene is listed for this step.
6. L-Cystathionine <=> L-Cysteine. Reaction R01001. No gene is listed for this step.

Arginine succinyltransferase pathway, arginine => glutamate (module M00879, partly present):
1. L-Arginine <=> N2-Succinyl-L-arginine. Succinyl-CoA + L-Arginine <=> CoA + N2-Succinyl-L-arginine (R00832, EC 2.3.1.109). Catalysed by arginine N-succinyltransferase: BSZ05_04790.
2. N2-Succinyl-L-arginine <=> N2-Succinyl-L-ornithine. Reaction R04189. No gene is listed for this step.
3. N2-Succinyl-L-ornithine <=> N-Succinyl-L-glutamate 5-semialdehyde. Reaction R04217. No gene is listed for this step.
4. N-Succinyl-L-glutamate 5-semialdehyde <=> N-Succinyl-L-glutamate. N-Succinyl-L-glutamate 5-semialdehyde + NAD+ + H2O <=> N-Succinyl-L-glutamate + NADH + H+ (R05049, EC 1.2.1.71). Catalysed by succinylglutamic semialdehyde dehydrogenase: BSZ05_04785.
5. N-Succinyl-L-glutamate <=> L-Glutamate. N-Succinyl-L-glutamate + H2O <=> L-Glutamate + Succinate (R00411, EC 3.5.1.96). Catalysed by succinylglutamate desuccinylase: BSZ05_13295.

Dimethylsulfoniopropionate (DMSP) degradation, cleavage pathway, DMSP => acetyl-CoA (module M00991, partly present):
1. S,S-Dimethyl-beta-propiothetin <=> Dimethyl sulfide + 3-Hydroxypropanoate. Reaction R13452. No gene is listed for this step.
2. 3-Hydroxypropanoate <=> 3-Oxopropanoate (R13457). Catalysed by 3-hydroxypropionate dehydrogenase: BSZ05_21040.
3. 3-Oxopropanoate <=> Acetyl-CoA. 3-Oxopropanoate + CoA + NAD+ <=> Acetyl-CoA + CO2 + NADH + H+ (R00705, EC 1.2.1.18, 1.2.1.27). Catalysed by malonate-semialdehyde dehydrogenase (acetylating) / methylmalonate-semialdehyde dehydrogenase: BSZ05_13685, BSZ05_21045, BSZ05_21780, BSZ05_23805. Alternatively: 3-Oxopropanoate + CoA + NADP+ <=> Acetyl-CoA + CO2 + NADPH + H+ (R00706, EC 1.2.1.18). Catalysed by malonate-semialdehyde dehydrogenase (acetylating) / methylmalonate-semialdehyde dehydrogenase: BSZ05_13685, BSZ05_21045, BSZ05_21780, BSZ05_23805.

Polyamine biosynthesis, arginine => agmatine => putrescine => spermidine (module M00133, partly present):
1. L-Arginine <=> Agmatine. L-Arginine <=> Agmatine + CO2 (R00566, EC 4.1.1.19). Catalysed by arginine decarboxylase: BSZ05_19980.
2. Agmatine <=> Putrescine. Agmatine + H2O <=> Putrescine + Urea (R01157, EC 3.5.3.11). Catalysed by agmatinase: BSZ05_08725, BSZ05_19975.
3. New starting compound: S-Adenosyl-L-methionine <=> S-Adenosylmethioninamine. Reaction R00178. No gene is listed for this step.
4. S-Adenosylmethioninamine + Putrescine <=> Spermidine. Reaction R01920. No gene is listed for this step.

Acylglycerol degradation (module M00098, partly present):
1. Triacylglycerol <=> 1,2-Diacyl-sn-glycerol. Triacylglycerol + H2O <=> 1,2-Diacyl-sn-glycerol + Fatty acid (R02250, EC 3.1.1.3). Catalysed by triacylglycerol lipase: BSZ05_18065.
2. 1,2-Diacyl-sn-glycerol <=> 1-Acylglycerol. 1,2-Diacyl-sn-glycerol + H2O <=> 1-Acylglycerol + Fatty acid (R02687, EC 3.1.1.3). Catalysed by triacylglycerol lipase: BSZ05_18065.
3. 1-Acylglycerol <=> Glycerol. Reaction R01351. No gene is listed for this step.

GDP-DDmanHep biosynthesis, sedoheptulose-7P => GDP-DDmanHep (module M01028, partly present):
1. Sedoheptulose 7-phosphate <=> D-glycero-alpha-D-manno-Heptose 7-phosphate (R09769, EC 5.3.1.28). Catalysed by D-sedoheptulose 7-phosphate isomerase: BSZ05_02715.
2. D-glycero-alpha-D-manno-Heptose 7-phosphate <=> D-glycero-alpha-D-manno-Heptose 1,7-bisphosphate. Reaction R09770. No gene is listed for this step.
3. D-glycero-alpha-D-manno-Heptose 1,7-bisphosphate <=> D-glycero-alpha-D-manno-Heptose 1-phosphate. D-glycero-alpha-D-manno-Heptose 1,7-bisphosphate + H2O <=> D-glycero-alpha-D-manno-Heptose 1-phosphate + Orthophosphate (R09771, EC 3.1.3.83). Catalysed by D-glycero-D-manno-heptose 1,7-bisphosphate phosphatase: BSZ05_10060.
4. D-glycero-alpha-D-manno-Heptose 1-phosphate <=> GDP-D-glycero-alpha-D-manno-heptose. Reaction R09772. No gene is listed for this step.

Sulfoquinovose degradation, sulfoglycolytic Embden-Meyerhof pathway, beta-sulfoquinovose => (S)-DHPS (module M01049, partly present):
1. 6-Sulfo-beta-D-quinovose <=> 6-Deoxy-6-sulfo-D-fructose (R10765, EC 5.3.1.31). Catalysed by sulfoquinovose isomerase: BSZ05_23585.
2. 6-Deoxy-6-sulfo-D-fructose <=> 6-Deoxy-6-sulfo-D-fructose 1-phosphate. ATP + 6-Deoxy-6-sulfo-D-fructose <=> ADP + 6-Deoxy-6-sulfo-D-fructose 1-phosphate (R10970, EC 2.7.1.184). Catalysed by sulfofructose kinase: BSZ05_23600.
3. 6-Deoxy-6-sulfo-D-fructose 1-phosphate <=> (2S)-3-Sulfolactaldehyde. Reaction R10760. No gene is listed for this step.
4. (2S)-3-Sulfolactaldehyde <=> (2S)-2,3-Dihydroxypropane-1-sulfonate. (2S)-2,3-Dihydroxypropane-1-sulfonate + NAD+ <=> (2S)-3-Sulfolactaldehyde + NADH + H+ (R10719, EC 1.1.1.373). Catalysed by 4-hydroxybutyrate dehydrogenase / sulfolactaldehyde 3-reductase: BSZ05_23595.

Further reactions:
* 3-Oxopropanoate <=> 3-Hydroxypropanoate. 3-Hydroxypropanoate + NADP+ <=> 3-Oxopropanoate + NADPH + H+ (R09289, EC 1.1.1.-). Catalysed by 3-hydroxy acid dehydrogenase / malonic semialdehyde reductase: BSZ05_24410.
* 3-Hydroxypropionyl-CoA <=> Propenoyl-CoA. 3-Hydroxypropionyl-CoA <=> Propenoyl-CoA + H2O (R03045, EC 4.2.1.17). Catalysed by 3-hydroxyacyl-CoA dehydrogenase / enoyl-CoA hydratase / 3-hydroxybutyryl-CoA epimerase: BSZ05_01580; 3-hydroxyacyl-CoA dehydrogenase / enoyl-CoA hydratase / 3-hydroxybutyryl-CoA epimerase / enoyl-CoA isomerase: BSZ05_06430.
* Propenoyl-CoA <=> Propanoyl-CoA. Propanoyl-CoA + NADP+ <=> Propenoyl-CoA + NADPH + H+ (R00919, EC 1.3.1.-). Catalysed by acrylyl-CoA reductase (NADPH): BSZ05_06420.
* Acetaldehyde <=> Acetyl-CoA. Acetaldehyde + CoA + NAD+ <=> Acetyl-CoA + NADH + H+ (R00228, EC 1.2.1.10). Catalysed by acetaldehyde dehydrogenase / alcohol dehydrogenase: BSZ05_01265.
* 3-Oxo-OPC8-CoA <=> OPC6-CoA. OPC6-CoA + Acetyl-CoA <=> CoA + 3-Oxo-OPC8-CoA (R07891, EC 2.3.1.16). Catalysed by acetyl-CoA acyltransferase: BSZ05_01585, fadA.
* 3-Oxo-OPC6-CoA <=> OPC4-CoA. OPC4-CoA + Acetyl-CoA <=> CoA + 3-Oxo-OPC6-CoA (R07895, EC 2.3.1.16). Catalysed by acetyl-CoA acyltransferase: BSZ05_01585, fadA.
* 3-Oxo-OPC4-CoA <=> (+)-7-Isojasmonic acid CoA. (+)-7-Isojasmonic acid CoA + Acetyl-CoA <=> CoA + 3-Oxo-OPC4-CoA (R07899, EC 2.3.1.16). Catalysed by acetyl-CoA acyltransferase: BSZ05_01585, fadA.
* Acetoacetyl-CoA <=> (R)-3-Hydroxybutanoyl-CoA. (R)-3-Hydroxybutanoyl-CoA + NADP+ <=> Acetoacetyl-CoA + NADPH + H+ (R01977, EC 1.1.1.36). Catalysed by acetoacetyl-CoA reductase: BSZ05_14155.
* 2-Oxoglutarate <=> L-Glutamate. L-Glutamate + NADP+ + H2O <=> 2-Oxoglutarate + Ammonia + NADPH + H+ (R00248, EC 1.4.1.13). Catalysed by glutamate synthase (NADPH) large chain: BSZ05_03535, BSZ05_03545; glutamate synthase (NADPH) small chain: gltD (BSZ05_03540), BSZ05_03550, BSZ05_11415.
* 5'-Methylthioadenosine <=> 5-Methylthio-D-ribose. 5'-Methylthioadenosine + H2O <=> Adenine + 5-Methylthio-D-ribose (R01401, EC 3.2.2.9). Catalysed by adenosylhomocysteine nucleosidase: BSZ05_03560.
* 5'-Methylthioadenosine <=> S-Methyl-5-thio-D-ribose 1-phosphate. 5'-Methylthioadenosine + Orthophosphate <=> Adenine + S-Methyl-5-thio-D-ribose 1-phosphate (R01402, EC 2.4.2.28). Catalysed by purine-nucleoside/S-methyl-5'-thioadenosine phosphorylase / adenosine deaminase: BSZ05_03370.
* 4-Methylthio-2-oxobutanoic acid <=> L-Methionine. 4-Methylthio-2-oxobutanoic acid + L-Glutamate <=> L-Methionine + 2-Oxoglutarate (R07396, EC 2.6.1.57). Catalysed by aromatic-amino-acid transaminase: BSZ05_00185.
* (S)-3-Hydroxy-3-methylglutaryl-CoA <=> (R)-Mevalonate. (R)-Mevalonate + CoA + 2 NADP+ <=> (S)-3-Hydroxy-3-methylglutaryl-CoA + 2 NADPH + 2 H+ (R02082, EC 1.1.1.34). Catalysed by hydroxymethylglutaryl-CoA reductase (NADPH): BSZ05_22230.
* trans-Anhydromevalonate 5-phosphate <=> Isopentenyl phosphate. trans-Anhydromevalonate 5-phosphate <=> Isopentenyl phosphate + CO2 (R12895, EC 4.1.1.126). Catalysed by flavin prenyltransferase: BSZ05_08205.
* L-Lysine <=> D-Lysine (R00460, EC 5.1.1.10). Catalysed by amino-acid racemase: BSZ05_20680.
* L-2-Aminoadipate <=> 2-Oxoadipate. L-2-Aminoadipate + 2-Oxoglutarate <=> 2-Oxoadipate + L-Glutamate (R01939, EC 2.6.1.39). Catalysed by 2-aminoadipate transaminase: BSZ05_13210.
* (R)-2-Hydroxyglutarate <=> 2-Oxoglutarate (R13036, EC 1.1.-.-). Catalysed by (R)-2-hydroxyglutarate dehydrogenase: BSZ05_15795.
* Hydrogenobyrinate a,c diamide <=> Cob(II)yrinate a,c diamide. Hydrogenobyrinate a,c diamide + Cobalt ion + ATP + H2O <=> Cob(II)yrinate a,c diamide + Orthophosphate + ADP + H+ (R05227, EC 6.6.1.2). Catalysed by cobaltochelatase CobS: BSZ05_18300; cobaltochelatase CobT: BSZ05_18295.
* Uridine <=> alpha-D-Ribose 1-phosphate. Uridine + Orthophosphate <=> Uracil + alpha-D-Ribose 1-phosphate (R01876, EC 2.4.2.2, 2.4.2.3). Catalysed by uridine phosphorylase: BSZ05_01055; purine/pyrimidine-nucleoside phosphorylase: BSZ05_24855.
* D-Ribulose 1-phosphate <=> Glycerone phosphate. D-Ribulose 1-phosphate <=> Glycerone phosphate + Glycolaldehyde (R12696, EC 4.1.2.17). Catalysed by L-fuculose-phosphate aldolase: BSZ05_12465.
* 5-Carboxy-2-pentenoyl-CoA <=> (3S)-3-Hydroxyadipyl-CoA. 5-Carboxy-2-pentenoyl-CoA + H2O <=> (3S)-3-Hydroxyadipyl-CoA (R06942, EC 4.2.1.17). Catalysed by 3-hydroxyacyl-CoA dehydrogenase / enoyl-CoA hydratase / 3-hydroxybutyryl-CoA epimerase: BSZ05_01580; 3-hydroxyacyl-CoA dehydrogenase / enoyl-CoA hydratase / 3-hydroxybutyryl-CoA epimerase / enoyl-CoA isomerase: BSZ05_06430.
* (3S)-3-Hydroxyadipyl-CoA <=> 3-Oxoadipyl-CoA. (3S)-3-Hydroxyadipyl-CoA + NAD+ <=> 3-Oxoadipyl-CoA + NADH + H+ (R06941, EC 1.1.1.35). Catalysed by 3-hydroxyacyl-CoA dehydrogenase / enoyl-CoA hydratase / 3-hydroxybutyryl-CoA epimerase: BSZ05_01580; 3-hydroxyacyl-CoA dehydrogenase / enoyl-CoA hydratase / 3-hydroxybutyryl-CoA epimerase / enoyl-CoA isomerase: BSZ05_06430.
* 3-Oxoadipyl-CoA <=> Succinyl-CoA. Succinyl-CoA + Acetyl-CoA <=> CoA + 3-Oxoadipyl-CoA (R00829, EC 2.3.1.16). Catalysed by acetyl-CoA acyltransferase: BSZ05_01585, fadA.
* Coproporphyrin III <=> Fe-coproporphyrin III. Fe-coproporphyrin III + 2 H+ <=> Coproporphyrin III + Fe2+ (R11329, EC 4.99.1.9). Catalysed by protoporphyrin/coproporphyrin ferrochelatase: BSZ05_02555.
* Oxaloacetate <=> L-Aspartate. L-Aspartate + 2-Oxoglutarate <=> Oxaloacetate + L-Glutamate (R00355, EC 2.6.1.1). Catalysed by aspartate aminotransferase: BSZ05_22380.
* Pyruvate <=> L-Alanine. L-Alanine + 2-Oxoglutarate <=> Pyruvate + L-Glutamate (R00258, EC 2.6.1.2). Catalysed by alanine-synthesizing transaminase: BSZ05_11075.
* N-Acetyl-L-citrulline <=> L-Citrulline. N-Acetyl-L-citrulline + H2O <=> Acetate + L-Citrulline (R09107, EC 3.5.1.16). Catalysed by acetylornithine deacetylase: BSZ05_04910.
* Anthraniloyl-CoA <=> 2-Methylquinolin-4-ol. Anthraniloyl-CoA + 2 Malonyl-CoA <=> 2-Methylquinolin-4-ol + 3 CO2 + 3 CoA (R12049, EC 2.3.1.-). Catalysed by acyl carrier protein: BSZ05_11680, BSZ05_16435, BSZ05_16440.
* Indoleglycerol phosphate <=> Indole. Indoleglycerol phosphate <=> Indole + D-Glyceraldehyde 3-phosphate (R02340, EC 4.2.1.20). Catalysed by tryptophan synthase alpha chain: BSZ05_12595; tryptophan synthase beta chain: BSZ05_12600, BSZ05_20055.
* Acetate <=> Acetyl-CoA. ATP + Acetate + CoA <=> AMP + Diphosphate + Acetyl-CoA (R00235, EC 6.2.1.1). Catalysed by acetyl-CoA synthetase: BSZ05_07360.
* 5,10-Methylenetetrahydrofolate <=> 5-Methyltetrahydrofolate. 5-Methyltetrahydrofolate + NAD+ <=> 5,10-Methylenetetrahydrofolate + NADH + H+ (R07168, EC 1.5.1.54). Catalysed by methylenetetrahydrofolate reductase (NADH): BSZ05_04925.
* 2-Dehydro-3-deoxy-D-galactonate <=> 2-Dehydro-3-deoxy-6-phospho-D-galactonate. ATP + 2-Dehydro-3-deoxy-D-galactonate <=> ADP + 2-Dehydro-3-deoxy-6-phospho-D-galactonate (R03387, EC 2.7.1.58). Catalysed by 2-dehydro-3-deoxygalactonokinase: BSZ05_17125.
* Thiamin monophosphate <=> Thiamine. Thiamin monophosphate + H2O <=> Thiamine + Orthophosphate (R02135, EC 3.1.3.100). Catalysed by ribosome biogenesis GTPase / thiamine phosphate phosphatase: BSZ05_07740, BSZ05_17385.
* UDP-N-acetyl-alpha-D-glucosamine <=> UDP-2-acetamido-4-dehydro-2,6-dideoxyglucose. UDP-N-acetyl-alpha-D-glucosamine <=> UDP-2-acetamido-4-dehydro-2,6-dideoxyglucose + H2O (R10266, EC 4.2.1.135). Catalysed by UDP-N-acetylglucosamine 4,6-dehydratase: BSZ05_05000.
* 5,6-Dihydrouracil <=> 3-Ureidopropionate. 5,6-Dihydrouracil + H2O <=> 3-Ureidopropionate (R02269, EC 3.5.2.2). Catalysed by dihydropyrimidinase: BSZ05_21335.
* (R)-5,6-Dihydrothymine <=> (R)-3-Ureidoisobutyrate. (R)-5,6-Dihydrothymine + H2O <=> (R)-3-Ureidoisobutyrate (R03055, EC 3.5.2.2). Catalysed by dihydropyrimidinase: BSZ05_21335.
* Starch <=> Maltodextrin. Starch + n H2O <=> (n+1) Maltodextrin (R11261, EC 3.2.1.68). Catalysed by isoamylase: BSZ05_26185.
